# 1-Acyl-sn-glycero-3-phosphoethanolamine (N-C16:0) metabolism (SMP0695182)

Organism: Oxalobacter formigenes OXCC13
Category: Metabolite Pathway / Metabolic
Propagated by homology from SMP0653487

## Summary
The metabolism of 1-Acyl-sn-glycero-3-phosphoethanolamine compounds represents a tightly coordinated sequence of biosynthetic and degradative processes that connect lipid metabolism with central carbon pathways such as glycolysis. The pathway typically begins with the formation of glycerol 3-phosphate, generated through the NADPH-dependent reduction of dihydroxyacetone phosphate (DHAP) by glycerol-3-phosphate dehydrogenase, linking the lipid pathway to glycolytic intermediates. This glycerol 3-phosphate then serves as a foundational scaffold for phospholipid biosynthesis. In the first acylation step, glycerol-3-phosphate acyltransferase transfers an acyl group from a corresponding acyl-CoA (such as lauroyl-, myristoyl-, or palmitoyl-CoA) to the sn-1 position, producing a lysophosphatidic acid (LysoPA) species. A second acyl chain, typically unsaturated, is added at the sn-2 position by 1-acylglycerol-3-phosphate O-acyltransferase, forming a fully acylated phosphatidic acid (PA). This PA is then activated by CDP-diglyceride synthetase using cytidine triphosphate (CTP) to yield CDP-diacylglycerol (CDP-DG), a key intermediate in the biosynthesis of phospholipids. Through the action of phosphatidylserine synthase, L-serine is incorporated to form phosphatidylserine (PS), which is subsequently decarboxylated by phosphatidylserine decarboxylase to produce phosphatidylethanolamine (PE). This PE can then undergo N-acylation of its ethanolamine headgroup, catalyzed by phospholipase A1, which transfers an additional acyl group (often saturated) from an acyl-CoA to form 1-Acyl-sn-glycero-3-phosphoethanolamine (N-acyl-PE). At this point, the N-acyl-PE molecule may function as a membrane-associated signaling or structural lipid. However, it can also be routed back into central metabolism. Glycerophosphoryl diester phosphodiesterase hydrolyzes the compound to yield 1-acyl-sn-glycerol 3-phosphate, ethanolamine, and a proton. The liberated ethanolamine is further catabolized by ethanolamine ammonia-lyase, which converts it into acetaldehyde and ammonia. Acetaldehyde is then oxidized by acetaldehyde dehydrogenase in the presence of NAD⁺ and Coenzyme A to form acetyl-CoA, a core metabolic intermediate that feeds directly into the TCA cycle or glycolysis via the acetyl-CoA.